Blood group synthesis in Homo sapiens
Subsystem of ecModel (SysBioChalmers/EnzymeConstrained_humanModels), a genome-scale metabolic model of Homo sapiens. It holds 13 reactions and 5 genes.
The model file names no subsystems; reactions are grouped by the subsystem or pathway that their identifiers have in BiGG, VMH, KEGG or MetaCyc, so a group may be only a fragment of its pathway.

reaction | equation | compartment | EC | gene rule | PMID
UDP-GlcNac:Betagal Beta-1, 3-N-Acetylglucosaminyltransferase 3, Golgi Apparatus (No1) | nLc5Cer [Golgi apparatus] + UDP-galactose [Golgi apparatus] + 0.00156937 prot_Q9Y2A9 [extracellular] => H+ [Golgi apparatus] + nLc6Cer [Golgi apparatus] + UDP [Golgi apparatus] | several | - | B3GNT3 | -
Galactoside 2-Alpha-L-Fucosyltransferase 1 (No1) | GDP-L-fucose [Golgi apparatus] + nLc6Cer [Golgi apparatus] + 2.65583e-08 prot_P19526 [extracellular] => GDP [Golgi apparatus] + H+ [Golgi apparatus] + VI2Fuc-nLc6 [Golgi apparatus] | several | - | FUT1 | -
Alpha- (1, 3)-Fucosyltransferase (No1) | GDP-L-fucose [Golgi apparatus] + nLc6Cer [Golgi apparatus] + 0.0396825 prot_Q9Y231 [extracellular] => GDP [Golgi apparatus] + H+ [Golgi apparatus] + V3Fuc-nLc6Cer [Golgi apparatus] | several | - | FUT9 | -
Alpha- (1, 3)-Fucosyltransferase (No1) | GDP-L-fucose [Golgi apparatus] + nLc6Cer [Golgi apparatus] + 0.0396825 prot_Q9Y231 [extracellular] => GDP [Golgi apparatus] + H+ [Golgi apparatus] + III3Fuc-nLc6Cer [Golgi apparatus] | several | - | FUT9 | -
N-Acetyllactosaminide Beta-1, 6-N-Acetylglucosaminyl-Transferase (No1) | nLc6Cer [Golgi apparatus] + UDP-N-acetylglucosamine [Golgi apparatus] + 0.003781 prot_Q8N0V5 [extracellular] => G00077 [Golgi apparatus] + H+ [Golgi apparatus] + UDP [Golgi apparatus] | several | - | GCNT2 | -
UDP-GlcNac:Betagal Beta-1, 3-N-Acetylglucosaminyltransferase 3, Golgi Apparatus (No1) | G00077 [Golgi apparatus] + UDP-galactose [Golgi apparatus] + 0.00156937 prot_Q9Y2A9 [extracellular] => H+ [Golgi apparatus] + UDP [Golgi apparatus] + I-Antigen [Golgi apparatus] | several | - | B3GNT3 | -
Galactoside 2-Alpha-L-Fucosyltransferase 1 (No1) | 2 GDP-L-fucose [Golgi apparatus] + I-Antigen [Golgi apparatus] + 2.65583e-08 prot_P19526 [extracellular] => fucfucgalacglcgalacglcgal14acglcgalgluside heparan sulfate [Golgi apparatus] + 2 GDP [Golgi apparatus] + 2 H+ [Golgi apparatus] | several | - | FUT1 | -
Fucosyltransferase 3 (Galactoside 3 (4)-L-Fucosyltransferase, Lewis Blood Group Included) 1 (No1) | acngalacglcgalgluside heparan sulfate [Golgi apparatus] + GDP-L-fucose [Golgi apparatus] + 3.46356e-05 prot_P21217 [extracellular] => GDP [Golgi apparatus] + H+ [Golgi apparatus] + IV3Neu5Ac,III4Fuc-Lc4Cer [Golgi apparatus] | several | - | FUT3 | -
Fucosyltransferase 3 (Galactoside 3 (4)-L-Fucosyltransferase, Lewis Blood Group Included) 1 (No1) | GDP-L-fucose [Golgi apparatus] + type I A glycolipid [Golgi apparatus] + 3.46356e-05 prot_P21217 [extracellular] => fucacgalfucgalacglcgalgluside heparan sulfate [Golgi apparatus] + GDP [Golgi apparatus] + H+ [Golgi apparatus] | several | - | FUT3 | -
Fucosyltransferase 3 (Galactoside 3 (4)-L-Fucosyltransferase, Lewis Blood Group Included) 1 (No1) | GDP-L-fucose [Golgi apparatus] + type I H glycolipid [Golgi apparatus] + 3.46356e-05 prot_P21217 [extracellular] => GDP [Golgi apparatus] + H+ [Golgi apparatus] + Leb Glycolipid [Golgi apparatus] | several | - | FUT3 | -
Fucosyltransferase 3 (Galactoside 3 (4)-L-Fucosyltransferase, Lewis Blood Group Included) 1 (No1) | GDP-L-fucose [Golgi apparatus] + type I B glycolipid [Golgi apparatus] + 3.46356e-05 prot_P21217 [extracellular] => fucgalfucgalacglcgalgluside heparan sulfate [Golgi apparatus] + GDP [Golgi apparatus] + H+ [Golgi apparatus] | several | - | FUT3 | -
Alpha- (1, 3)-Fucosyltransferase (No1) | GDP-L-fucose [Golgi apparatus] + sialyl-3-paragloboside [Golgi apparatus] + 0.0396825 prot_Q9Y231 [extracellular] => GDP [Golgi apparatus] + H+ [Golgi apparatus] + IV3NeuAc,III3Fuc-nLc4Cer [Golgi apparatus] | several | - | FUT9 | -
Alpha- (1, 3)-Fucosyltransferase (No1) | GDP-L-fucose [Golgi apparatus] + type II H glycolipid [Golgi apparatus] + 0.0396825 prot_Q9Y231 [extracellular] => GDP [Golgi apparatus] + H+ [Golgi apparatus] + Ley Glycolipid [Golgi apparatus] | several | - | FUT9 | -